Glycolysis/gluconeogenesis in Homo sapiens
Subsystem of SYN (opencobra/COBRA.papers), a genome-scale metabolic model of Homo sapiens. It holds 29 reactions and 58 genes.

- H2O + NADP+ + Acetaldehyde -> 2 H+ + NADPH + Acetate in the cytosol. Aldehyde Dehydrogenase (Acetaldehyde, NADP) (EC 1.2.1.4), encoded by ALDH9A1 or ALDH3B1 or ALDH3A1 or ALDH1A2 or ALDH1A2 or ALDH3B2 or ALDH1A2 or ALDH3A2 or ALDH1B1. PMID 12616643. See also ALDH1 (1.2.1.3); r0177
- ATP + CoA + Acetate -> Acetyl Coenzyme A + AMP + Diphosphate in the cytosol. Acetyl Coenzyme A Synthetase (EC 6.2.1.1), encoded by AACS or ACSS2 or ACSS2. PMID 10843999, 12623130.
- FAD [mitochondrion] + Glycerol 3-Phosphate [cytosol] -> FADH2 [mitochondrion] + Dihydroxyacetone Phosphate [cytosol]. Glycerol-3-Phosphate Dehydrogenase (FAD), Mitochondrial (EC 1.1.99.5), encoded by GPD2. PMID 11385633, 8549872. replaces old version which contains redundant metabolite (gly3p) NCD split compartmentation NJ
- D-Fructose 1,6-Bisphosphate <-> Dihydroxyacetone Phosphate + Glyceraldehyde 3-Phosphate in the cytosol. Fructose-Bisphosphate Aldolase (EC 4.1.2.13), encoded by ALDOA or ALDOA or ALDOA or ALDOC or ALDOB. PMID 12626877, 6765112. 6765112 - fluorescence of presence in human brain
- Dihydroxyacetone Phosphate <-> Glyceraldehyde 3-Phosphate in the cytosol. Triose-Phosphate Isomerase (EC 5.3.1.1), encoded by TPI1 or TPI1P2. PMID 18456264, 18840520, 2579079, 999837. SMP. 18840520 - expression data; 18456264 - protein purification; 2579079 - genetic, homology; 999837 - biochemical
- Orthophosphate + NAD+ + Glyceraldehyde 3-Phosphate <-> H+ + NADH + 3-Phospho-D-Glyceroyl Phosphate in the cytosol. Glyceraldehyde-3-Phosphate Dehydrogenase (EC 1.2.1.12), encoded by GAPDH or GAPDHS. PMID 10714828. SMP. Same reaction as GAPDH, but localied to spermatids.  NOTE:  I think "glyceroyl" in this and many other reactions should be "glycerol".  There are "glyceroyl" compounds, but I don't think that is what is intended here.
- ATP + 3-Phospho-D-Glycerate <-> ADP + 3-Phospho-D-Glyceroyl Phosphate in the cytosol. Phosphoglycerate Kinase (EC 2.7.2.3), encoded by PGK1 or MIA3 or PGK2. KEGG R01512.
- H2O + 3-Phospho-D-Glyceroyl Phosphate -> H+ + Orthophosphate + 3-Phospho-D-Glycerate in the cytosol. Acylphosphatase (EC 3.6.1.7), encoded by RWDD2A or ACYP2 or ACYP1 or ACYP1. PMID 3039264, 7796909. Reaction from KEGG: an acylphosphate + H2O -> a carboxylate + phosphate
- 2-Phospho-D-Glycerate <-> 3-Phospho-D-Glycerate in the cytosol. Phosphoglycerate Mutase (EC 5.4.2.1), encoded by BPGM or PGAM1 or PGAM2 or PGAM2 or BPGM. PMID 254224, 28245076, 28245077. KEGG R01518.
- NAD+ + CoA + Pyruvate -> NADH + CO2 + Acetyl Coenzyme A in the mitochondrion. Pyruvate Dehydrogenase (EC 1.2.1, 1.2.1.51, 1.2.4.1), encoded by (DLD and PDHX) and (PDHA2 and PDHB) and (DLAT) or (DLD and PDHX) and (PDHA1 and PDHB) and (DLAT). PMID 12372595, 16436377. 12372595 - expression; 16436377 - biochemical, tissue-specific
- NAD+ + (S)-Lactate <-> H+ + NADH + Pyruvate in the peroxisome. (S)-Lactate:NAD+ Oxidoreductase (EC 1.1.1.27), encoded by LDHB or LDHA or LDHC. PMID 12042361, 17045662, 7449128, 9927705.
- NAD+ + Glycerol 3-Phosphate <-> H+ + NADH + Dihydroxyacetone Phosphate in the peroxisome. Sn-Glycerol-3-Phosphate:NAD+ 2-Oxidoreductase (EC 1.1.1.8), encoded by GPD1. PMID 17045662, 7772607.
- Iinosine-5'-Triphosphate + D-Glucose -> H+ + Inosine-5'-Diphosphate + D-Glucose 6-Phosphate in the cytosol. Hexokinase (EC 2.7.1.1), encoded by GCK or HK1 or HK2 or HK3. PMID 16906315, 7061426, 7150652, 8717435.
- D-Glucose 6-Phosphate <-> D-Fructose 6-Phosphate in the cytosol. Glucose-6-Phosphate Isomerase (EC 5.3.1.9), encoded by GPI. PMID 19064002, 2241164, 8530082.
- ATP + D-Fructose 6-Phosphate -> H+ + ADP + D-Fructose 1,6-Bisphosphate in the cytosol. Phosphofructokinase (EC 2.7.1.11), encoded by PFKP or PFKL or (PFKP and PFKL) or (PFKP and PFKM) or PFKM or (PFKP and PFKL) or PFKL or (PFKL and PFKM) or (PFKM and PFKL).
- Beta-D-Glucose-6-Phosphate <-> D-Fructose 6-Phosphate in the cytosol. Beta-D-Glucose 6-Phosphate Ketol-Isomerase (EC 5.3.1.9), encoded by GPI. KEGG R03321.
- D-Glucose 1-Phosphate <-> D-Glucose 6-Phosphate in the cytosol. Phosphoglucomutase (EC 5.4.2.2), encoded by PGM1 or PGM2. PMID 4829444.
- Beta-D-Glucose-6-Phosphate <-> D-Glucose 6-Phosphate in the cytosol. Alpha-D-Glucose 6-Phosphate Ketol-Isomerase (EC 5.3.1.9), encoded by GPI. KEGG R02739.
- 2-Phospho-D-Glycerate <-> H2O + Phosphoenolpyruvate in the cytosol. Enolase (EC 4.2.1.11), encoded by ENO1 or ENO3 or ENO3 or ENO2. PMID 5939, 6626557.
- H+ + Phosphoenolpyruvate + GDP -> Pyruvate + GTP in the cytosol. GTP:Pyruvate O2-Phosphotransferase (EC 2.7.1.40), encoded by PKLR. PMID 1009117, 7154942.
- NAD+ + (S)-Lactate <-> H+ + Pyruvate + NADH in the cytosol. L-Lactate Dehydrogenase (EC 1.1.1.27), encoded by (LDHB and LDHA) or LDHAL6A or LDHC or LDHA or LDHC or UEVLD or LDHB or LDHAL6B. PMID 11377399, 15240094, 2440048. Also see LDL_D
- H+ + Phosphoenolpyruvate + Cytidine-5'-DIphosphate -> Pyruvate + Cytidine-5'-Triphosphate in the cytosol. CTP:Pyruvate O2-Phosphotransferase (EC 2.7.1.40), encoded by PKLR. PMID 1009117, 7154942.
- H+ + Uridine Diphosphate + Phosphoenolpyruvate -> Pyruvate + Uridine-5'-TrIphosphate in the cytosol. UTP:Pyruvate O2-Phosphotransferase (EC 2.7.1.40), encoded by PKLR. PMID 1009117, 7154942.
- H+ + Phosphoenolpyruvate + Deoxyadenosine Diphosphate -> Pyruvate + Deoxyadenosine Triphosphate in the cytosol. DATP:Pyruvate O2-Phosphotransferase (EC 2.7.1.40), encoded by PKLR. PMID 1009117, 7154942.
- Deoxyadenosine Triphosphate + D-Glucose -> H+ + Deoxyadenosine Diphosphate + D-Glucose 6-Phosphate in the cytosol. Hexokinase (EC 2.7.1.1), encoded by GCK or HK1 or HK2 or HK3. PMID 16906315, 7061426, 7150652, 8717435.
- H+ + Phosphoenolpyruvate + Deoxyguanosine-5'-Diphosphate -> Pyruvate + Deoxyguanosine-5'-Triphosphate in the cytosol. DATP:Pyruvate O2-Phosphotransferase (EC 2.7.1.40), encoded by PKLR. PMID 1009117, 7154942.
- H+ + ADP + Phosphoenolpyruvate -> ATP + Pyruvate in the cytosol. Pyruvate Kinase (EC 2.7.1.40), encoded by PKM or PKLR or PKM or PKLR or PKM.
- ATP + D-Glucose -> H+ + ADP + D-Glucose 6-Phosphate in the cytosol. Hexokinase (D-Glucose:ATP) (EC 2.7.1.1, 2.7.1.2), encoded by HK1 or HKDC1 or GCK or HK1 or HK2 or GCK or HK1 or GCK or HK1 or HK3 or HK1.
- H2O + NAD+ + Acetaldehyde -> 2 H+ + NADH + Acetate in the cytosol. Aldehyde Dehydrogenase (Acetaldehyde, NAD) (EC 1.2.1.3), encoded by ALDH3A1 or ALDH7A1 or ALDH1A2 or ALDH3A2 or ALDH3B2 or ALDH1A2 or ALDH3B1 or ALDH1A1 or ALDH1A2 or ALDH9A1 or ALDH1A3 or ALDH1B1. PMID 12616643. Only acetaldehyde considered for now. See also 1.2.1.4. Wide specificity, including oxidation of D-glucuronolactone to D-glucarate. Formerly EC 1.1.1.70; r0176

Genes: ALDH9A1, ALDH3B1, ALDH3A1, ALDH1A2, ALDH3B2, ALDH3A2, ALDH1B1, GPD2, DLD, PDHX, PDHA2, PDHB, DLAT, PDHA1, PKLR, LDHB, LDHA, LDHC, GPD1, GCK, HK1, HK2, HK3, AACS, ACSS2, ENO1, ENO3, ENO2, ALDOA, ALDOC, ALDOB, GAPDH, GAPDHS, HKDC1, GPI, PGK1, MIA3, PGK2, BPGM, PGAM1, PGAM2, PGM1, PGM2, TPI1, TPI1P2, RWDD2A, ACYP2, ACYP1, ALDH7A1, ALDH1A1, ALDH1A3, LDHAL6A, UEVLD, LDHAL6B, PFKP, PFKL, PFKM, PKM